# Degradation of flavonoids - Pandoraea pnomenusa DSM 16536
KEGG pathway ppnm00946
Organism: Pandoraea pnomenusa DSM 16536 (Prokaryotes > Bacteria > Betaproteobacteria > Pandoraea)
Genes are placed on KEGG's reference pathway by orthology. The organism may not use every step.
Class: Metabolism > Biosynthesis of other secondary metabolites

[Reactions]
Daidzin => Daidzein. Daidzin + H2O <=> Daidzein + beta-D-Glucose (R13051, EC 3.2.1.21). Catalysed by beta-glucosidase: LV28_17860.
Genistin => Genistein. Genistin + H2O <=> Genistein + beta-D-Glucose (R13052, EC 3.2.1.21). Catalysed by beta-glucosidase: LV28_17860.
Isoquercitrin => Quercetin. Isoquercitrin + H2O <=> Quercetin + beta-D-Glucose (R13065, EC 3.2.1.21). Catalysed by beta-glucosidase: LV28_17860.
Naringenin 7-O-beta-D-glucoside => Naringenin. Naringenin 7-O-beta-D-glucoside + H2O <=> Naringenin + beta-D-Glucose (R13081, EC 3.2.1.21). Catalysed by beta-glucosidase: LV28_17860.
